One subsystem of SRR9205534.asm1 (Gibbons-Lab/2021_microbiome_course_data), a genome-scale metabolic model of an organism or community that the file does not name: 19 reactions and 5 genes.
The model file names no subsystems; reactions are grouped by the subsystem or pathway that their identifiers have in BiGG, VMH, KEGG or MetaCyc, so a group may be only a fragment of its pathway.

1. DATP:uridine 5'-phosphotransferase, EC 2.7.1.48
   DATP + Uridine → DADP + H+ + UMP  (cytosol)
   Genes: k141_44_343

2. DCMP deaminase, EC 3.5.4.12
   DCMP + H2O + H+ → DUMP + Ammonium  (cytosol)
   Genes: k141_32_58

3. DCTP:uridine 5'-phosphotransferase, EC 2.7.1.48
   DCTP + Uridine → DCDP + H+ + UMP  (cytosol)
   Genes: k141_44_343

4. DGTP:uridine 5'-phosphotransferase, EC 2.7.1.48
   DGTP + Uridine → DGDP + H+ + UMP  (cytosol)
   Genes: k141_44_343

5. Dihydropyrimidinase, EC 3.5.2.2
   5,6-dihydrouracil + H2O → N-Carbamoyl-beta-alanine + H+  (cytosol)
   Genes: k141_55_181

6. Beta-ureidopropionase, EC 3.5.1.6
   N-Carbamoyl-beta-alanine + H2O + 2 H+ → Beta-Alanine + CO2 + Ammonium  (cytosol)

7. DTTP:uridine 5'-phosphotransferase, EC 2.7.1.48
   DTTP + Uridine → DTDP + H+ + UMP  (cytosol)
   Genes: k141_44_343

8. DUTP:uridine 5'-phosphotransferase, EC 2.7.1.48
   DUTP + Uridine → DUDP + H+ + UMP  (cytosol)
   Genes: k141_44_343

9. DUTP:cytidine 5'-phosphotransferase, EC 2.7.1.48
   Cytidine + DUTP ⇌ CMP + DUDP + H+  (cytosol)
   Genes: k141_44_343

10. Pyrimidine-nucleoside phosphorylase (cytosine), EC 2.4.2.2
   Cytosine + Alpha-D-Ribose 1-phosphate ⇌ Cytidine + Phosphate  (cytosol)

11. DATP:cytidine 5'-phosphotransferase, EC 2.7.1.48
   Cytidine + DATP → CMP + DADP + H+  (cytosol)
   Genes: k141_44_343

12. DCTP:cytidine 5'-phosphotransferase, EC 2.7.1.48
   Cytidine + DCTP → CMP + DCDP + H+  (cytosol)
   Genes: k141_44_343

13. DGTP:cytidine 5'-phosphotransferase, EC 2.7.1.48
   Cytidine + DGTP → CMP + DGDP + H+  (cytosol)
   Genes: k141_44_343

14. DTTP:cytidine 5'-phosphotransferase, EC 2.7.1.48
   Cytidine + DTTP → CMP + DTDP + H+  (cytosol)
   Genes: k141_44_343

15. ITP:cytidine 5'-phosphotransferase, EC 2.7.1.48
   Cytidine + ITP → CMP + H+ + IDP  (cytosol)
   Genes: k141_41_32 or k141_44_343

16. Pyruvate kinase(5), EC 2.7.1.40
   H+ + IDP + Phosphoenolpyruvate → ITP + Pyruvate  (cytosol)
   Genes: k141_13_57

17. Uridine kinase (ITP:Uridine), EC 2.7.1.48
   ITP + Uridine → H+ + IDP + UMP  (cytosol)
   Genes: k141_41_32 or k141_44_343

18. UTP:cytidine 5'-phosphotransferase, EC 2.7.1.48
   Cytidine + UTP → CMP + H+ + UDP  (cytosol)
   Genes: k141_44_343

19. UTP:uridine 5'-phosphotransferase, EC 2.7.1.48
   Uridine + UTP → H+ + UDP + UMP  (cytosol)
   Genes: k141_44_343

Subsystem: Pyrimidine metabolism